gapfilled_cpd00149_c0 (C-CoMP-STC/GEM-mit1002): genome-scale metabolic model of an organism or community that the file does not name
File gapfilled_cpd00149_c0.xml in the GitHub repository C-CoMP-STC/GEM-mit1002.
kbase_compartment_data_c0: {'pH': 7, 'potential': 0, 'compartmentIndex': '0'}
kbase_compartment_data_e0: {'pH': 7, 'potential': 0, 'compartmentIndex': '0'}

The model has 2588 reactions, 1238 metabolites and 841 genes. Metabolites by compartment: cytosol 1175, extracellular 63.
The model file names no subsystems; reactions are grouped by the subsystem or pathway that their identifiers have in BiGG, VMH, KEGG or MetaCyc, so a group may be only a fragment of its pathway.

Subsystems (reactions, genes):
- Exchange and demand reactions: 1300, 0
- Reactions with no subsystem: 315, 235
- Purine metabolism: 79, 54
- Transport: 75, 88
- Pyrimidine metabolism: 71, 32
- Fatty acid biosynthesis: 35, 18
- Arginine and proline metabolism: 29, 31
- Alanine, aspartate and glutamate metabolism: 26, 28
- Glycine, serine and threonine metabolism: 25, 33
- Valine, leucine and isoleucine degradation: 23, 19
- Glycolysis / Gluconeogenesis: 23, 27
- Pentose phosphate pathway: 21, 14
- Phenylalanine, tyrosine and tryptophan biosynthesis: 20, 17
- Histidine metabolism: 18, 14
- Porphyrin and chlorophyll metabolism: 18, 18
- Folate biosynthesis: 17, 18
- Cysteine and methionine metabolism: 17, 20
- Pantothenate and CoA biosynthesis: 15, 12
- Pentose and glucuronate interconversions: 15, 9
- Fatty acid elongation: 15, 11
- Valine, leucine and isoleucine biosynthesis: 15, 10
- Galactose metabolism: 15, 6
- Fructose and mannose metabolism: 14, 5
- Glyoxylate and dicarboxylate metabolism: 14, 15
- Lipopolysaccharide biosynthesis: 13, 13
- Pyruvate metabolism: 13, 16
- Citrate cycle (TCA cycle): 12, 12
- Nicotinate and nicotinamide metabolism: 12, 15
- Fatty Acid Degradation: 12, 17
- Lysine biosynthesis: 12, 10
- Phenylalanine metabolism: 11, 16
- Propanoate metabolism: 11, 14
- Ubiquinone and other terpenoid-quinone biosynthesis: 11, 12
- Amino sugar and nucleotide sugar metabolism: 11, 9
- Lysine degradation: 10, 2
- biotin biosynthesis I: 10, 7
- Starch and sucrose metabolism: 9, 7
- Riboflavin metabolism: 9, 6
- One carbon pool by folate: 9, 9
- Terpenoid backbone biosynthesis: 9, 9
- Butanoate metabolism: 9, 7
- Vitamin B6 metabolism: 8, 8
- Benzoate degradation: 8, 6
- Peptidoglycan biosynthesis: 7, 6
- Methane metabolism: 7, 5
- Thiamine metabolism: 7, 4
- Biotin metabolism: 7, 5
- Glutathione metabolism: 6, 17
- Streptomycin biosynthesis: 6, 7
- Nitrogen metabolism: 6, 5
- molybdenum cofactor biosynthesis: 6, 5
- beta-Alanine metabolism: 5, 4
- Tryptophan metabolism: 5, 3
- Glycerophospholipid metabolism: 5, 3
- Glycerolipid metabolism: 5, 8
- Tyrosine metabolism: 4, 2
- Inositol phosphate metabolism: 3, 1
- Carbon fixation in photosynthetic organisms: 3, 3
- D-Alanine metabolism: 3, 3
- superpathway of chorismate metabolism: 3, 5
- Sulfur metabolism: 3, 7
- Synthesis and degradation of ketone bodies: 3, 4
- Naphthalene degradation: 3, 0
- 2-methylcitrate cycle II: 3, 0
- glycerol-3-phosphate to cytochrome bo oxidase electron transfer: 2, 1
- Taurine and hypotaurine metabolism: 2, 2
- Aminobenzoate degradation: 2, 4
- Carbon fixation pathways in prokaryotes: 2, 3
- Geraniol degradation: 2, 2
- D-Glutamine and D-glutamate metabolism: 2, 2
- adenosylcobalamin biosynthesis II (aerobic): 2, 2
- aerobic respiration I (cytochrome c): 2, 8
- long-chain fatty acid activation: 2, 7
- thiazole biosynthesis II (aerobic bacteria): 2, 2
- bis(guanylyl molybdenum cofactor) biosynthesis: 2, 1
- L-histidine degradation II: 2, 0
- catechol degradation to beta-ketoadipate: 2, 0
- Biosynthesis of siderophore group nonribosomal peptides: 1, 2
- superpathway of (Kdo)2-lipid A biosynthesis: 1, 1
- (aminomethyl)phosphonate degradation: 1, 1
- 2-deoxy-D-glucose 6-phosphate degradation: 1, 2
- sporopollenin precursors biosynthesis: 1, 1
- Cyanoamino acid metabolism: 1, 4
- L-lysine biosynthesis I: 1, 1
- glycerol degradation I: 1, 1
- superpathway of phospholipid biosynthesis I (bacteria): 1, 1
- 1,3-propanediol biosynthesis (engineered): 1, 1
- superoxide radicals degradation: 1, 2
- Aminoacyl-tRNA biosynthesis: 1, 1
- rubber biosynthesis: 1, 1
- glycerol degradation V: 1, 1
- formaldehyde oxidation II (glutathione-dependent): 1, 1
- heterolactic fermentation: 1, 1
- ATP biosynthesis: 1, 9
- superpathway of methylglyoxal degradation: 1, 3
- Biosynthesis of unsaturated fatty acids: 1, 1
- ophiobolin F biosynthesis: 1, 1
- enterobacterial common antigen biosynthesis: 1, 1
- phenylmercury acetate degradation: 1, 1
- L-valine degradation I: 1, 1
- Styrene degradation: 1, 1
- superpathway of histidine, purine, and pyrimidine biosynthesis: 1, 1
- 9-decynoate biosynthesis: 1, 1
- sedoheptulose bisphosphate bypass: 1, 1
- pentose phosphate pathway (oxidative branch) I: 1, 1
- beta-alanine biosynthesis II: 1, 1
- superpathway of fucose and rhamnose degradation: 1, 1
- thiamine diphosphate biosynthesis I (E. coli): 1, 1
- cytidylyl molybdenum cofactor biosynthesis: 1, 1
- prenylated FMNH2 biosynthesis: 1, 1
- biotin biosynthesis II: 1, 1
- thiazole biosynthesis I (facultative anaerobic bacteria): 1, 1
- guanylyl molybdenum cofactor biosynthesis: 1, 1
- pyruvate fermentation to acetate and lactate I: 1, 3
- methylerythritol phosphate pathway I: 1, 1
- lipoate biosynthesis and incorporation III (Bacillus): 1, 1
- glycogen degradation I: 1, 1
- L-lysine degradation VII: 1, 0
- Tropane, piperidine and pyridine alkaloid biosynthesis: 1, 0
- Toluene degradation: 1, 0
- pyrimidine deoxyribonucleosides degradation: 1, 0
- superpathway of L-arginine, putrescine, and 4-aminobutanoate degradation: 1, 0
- alginate degradation: 1, 0
- pyruvate fermentation to propanoate I: 1, 0
- superpathway of pentose and pentitol degradation: 1, 0

Biomass reaction GramNegativeBiomass: 0.031 DNA + 0.563 Protein + 0.21 mRNA + 0.00280458 CoA + 0.00280458 ACP + 0.00280458 NAD + 0.00280458 NADP + 0.00280458 K+ + 0.00280458 Mg + 0.00280458 fe3 + 0.00280458 Ca2+ + 0.00280458 Cl- + 0.00280458 Co2+ + 0.00280458 Cu2+ + 0.00280458 FAD + 0.00280458 Fe2+ + 0.00280458 Mn2+ + 0.00280458 Sulfate + 0.00280458 Zn2+ + 0.00280458 Pyridoxal phosphate + 0.00280458 Riboflavin + 0.00280458 S-Adenosyl-L-methionine + 0.00280458 10-Formyltetrahydrofolate + 0.00280458 Tetrahydrofolate + 0.00280458 5-Methyltetrahydrofolate + 0.00280458 GSH + 0.00280458 Heme + 0.00280458 Siroheme + 0.00280458 Spermidine + 0.00280458 Putrescine + 0.00280458 TPP + 0.00280458 Ubiquinone-8 + 0.00280458 2-Demethylmenaquinone 8 + 0.00280458 Menaquinone 8 + 0.00280458 Calomide + 0.00280458 BIOT + 0.00280458 UDP-N-acetylglucosamine + 0.00280458 FMN + 0.0311018 Stearoylcardiolipin (B. subtilis) + 0.0311018 Phosphatidylglycerol dioctadecanoyl + 0.0311018 phosphatidylethanolamine dioctadecanoyl + 0.0250024 core oligosaccharide lipid A + 0.0250024 Bactoprenyl diphosphate + 0.0250024 Peptidoglycan polymer (n subunits) + 40 ATP + 40 H2O => 0.00280458 apo-ACP + 39.9972 Phosphate + 0.00280458 Dimethylbenzimidazole + 0.00280458 Cobinamide + 0.0250024 Peptidoglycan polymer (n-1 subunits) + 40 ADP + 40 H+ + Biomass